AGORA2 Staphylococcus aureus VH221: genome-scale metabolic model of Staphylococcus aureus VH221 (version 2.01)
AGORA2 reconstructs the metabolism of human-associated microbes: drafts from KBase/ModelSEED refined with the DEMETER pipeline (Heinken et al. 2023, PMID 36658342).

The model has 1393 reactions, 1164 metabolites and 835 genes. Metabolites by compartment: cytosol 1003, extracellular space 161.

Subsystems (reactions, genes):
- Transport, extracellular: 183, 154
- Exchange/demand reaction: 178, 112
- Glycerophospholipid metabolism: 160, 21
- Fatty acid synthesis: 124, 11
- Cell wall biosynthesis: 74, 32
- Nucleotide interconversion: 67, 30
- Valine, leucine, and isoleucine metabolism: 33, 26
- Glycolysis/gluconeogenesis: 32, 31
- Ubiquinone and other terpenoid-quinone biosynthesis: 25, 10
- Arginine and proline metabolism: 25, 26
- Folate metabolism: 24, 18
- Pyrimidine synthesis: 23, 14
- Pyruvate metabolism: 22, 26
- Glycine, serine, alanine, and threonine metabolism: 22, 23
- Citric acid cycle: 21, 21
- Pentose phosphate pathway: 20, 20
- Methionine and cysteine metabolism: 19, 21
- Peptide metabolism: 18, 3
- Histidine metabolism: 17, 15
- Reactions with no subsystem: 15, 21
- Vitamin B2 metabolism: 14, 13
- Aminosugar metabolism: 13, 16
- Vitamin B12 metabolism: 11, 3
- CoA synthesis: 11, 10
- Purine synthesis: 11, 11
- Phenylalanine metabolism: 11, 12
- Purine catabolism: 10, 9
- Heme synthesis: 10, 10
- Pyrimidine catabolism: 10, 4
- NAD metabolism: 10, 8
- Galactose metabolism: 9, 8
- Tryptophan metabolism: 9, 14
- Fatty acid oxidation: 9, 8
- Thiamine metabolism: 9, 9
- Lysine metabolism: 8, 9
- Alanine and aspartate metabolism: 8, 8
- Glutamate metabolism: 7, 8
- Terpenoid backbone biosynthesis: 7, 5
- Glyoxylate and dicarboxylate metabolism: 7, 9
- Glutathione metabolism: 6, 4
- Urea cycle: 6, 6
- Cholesterol metabolism: 6, 5
- Fructose and mannose metabolism: 6, 6
- Propanoate metabolism: 5, 7
- Butanoate metabolism: 5, 5
- Biotin metabolism: 5, 6
- Squalene and cholesterol synthesis: 5, 5
- Starch and sucrose metabolism: 5, 4
- Unassigned: 5, 4
- Beta-alanine metabolism: 4, 3
- Drug metabolism: 4, 3
- Nucleotide salvage pathway: 4, 4
- Vitamin B6 metabolism: 3, 4
- Pentose and glucuronate interconversions: 3, 3
- Tetrahydrobiopterin metabolism: 3, 2
- Naphthalene degradation: 3, 1
- Inositol phosphate metabolism: 3, 1
- Tyrosine metabolism: 3, 5
- ROS detoxification: 3, 8
- Polycyclic aromatic hydrocarbon degradation: 2, 1
- Aminobenzoate degradation: 2, 2
- Methane metabolism: 2, 2
- Oxidative phosphorylation: 2, 5
- tRNA Charging: 2, 2
- Nitrogen metabolism: 2, 1
- Sulfur metabolism: 2, 4
- Benzoate degradation: 1, 1
- Miscellaneous: 1, 0
- Selenoamino acid metabolism: 1, 1
- Biosynthesis of siderophore group nonribosomal peptides: 1, 1
- Lipoate metabolism: 1, 2
- Others: 1, 1